Organism: Homo sapiens
Category: Metabolic

## Reactions
1. NADH + Dihydroxyacetone phosphate + Hydrogen Ion => NAD + Glycerol 3-phosphate; catalyst: Glycerol-3-phosphate dehydrogenase [NAD(+)], cytoplasmic (GPD1)
2. Eicosadienoyl-CoA + Glycerol 3-phosphate => Coenzyme A + LPA(20:2(11Z,14Z)/0:0); catalyst: Glycerol-3-phosphate acyltransferase 1, mitochondrial (GPAM)
3. LPA(20:2(11Z,14Z)/0:0) + Erucoyl-CoA => Coenzyme A + PA(20:2(11Z,14Z)/22:1(13Z)); catalyst: 1-acyl-sn-glycerol-3-phosphate acyltransferase alpha (AGPAT1)
4. Water + PA(20:2(11Z,14Z)/22:1(13Z)) => DG(20:2(11Z,14Z)/22:1(13Z)/0:0) + Phosphate; catalyst: Phosphatidate phosphatase LPIN1 (LPIN1)
5. DG(20:2(11Z,14Z)/22:1(13Z)/0:0) + Docosahexaenoyl-CoA => Coenzyme A + TG(20:2(11Z,14Z)/22:1(13Z)/22:6(4Z,7Z,10Z,13Z,16Z,19Z)); catalyst: Diacylglycerol O-acyltransferase 1 (DGAT1)

## Linked pathways
Glycolysis via Dihydroxyacetone phosphate

## Proteins
Glycerol-3-phosphate acyltransferase 1, mitochondrial (GPAM, Q9HCL2); Glycerol-3-phosphate dehydrogenase [NAD(+)], cytoplasmic (GPD1, P21695); 1-acyl-sn-glycerol-3-phosphate acyltransferase alpha (AGPAT1, Q99943); Diacylglycerol O-acyltransferase 1 (DGAT1, O75907); Phosphatidate phosphatase LPIN1 (LPIN1, Q14693)

## Metabolites
Coenzyme A; DG(20:2(11Z,14Z)/22:1(13Z)/0:0); Dihydroxyacetone phosphate; Docosahexaenoyl-CoA; Eicosadienoyl-CoA; Erucoyl-CoA; Glycerol 3-phosphate; Hydrogen Ion; LPA(20:2(11Z,14Z)/0:0); NAD; NADH; PA(20:2(11Z,14Z)/22:1(13Z)); Phosphate; TG(20:2(11Z,14Z)/22:1(13Z)/22:6(4Z,7Z,10Z,13Z,16Z,19Z)); Water

## Description
A triglyceride (TG, triacylglycerol, TAG, or triacylglyceride) is an ester derived from glycerol and three fatty acids. Triglycerides are the main constituents of body fat in humans and other animals, as well as vegetable fat. They are also present in the blood to enable the bidirectional transference of adipose fat and blood glucose from the liver, and are a major component of human skin oils. (Wikipedia) De novo biosynthesis of triglycerides is also known as the phosphatidic acid pathway, and it is mainly associated with the liver and adipose tissue. All membrane-localized enzymes are coloured dark green in the image. First, dihydroxyacetone phosphate (or glycerone phosphate) from glycolysis is used by the cytosolic enzyme glycerol-3-phosphate dehydrogenase [NAD(+)] to synthesize sn-glycerol 3-phosphate. Second, the mitochondrial outer membrane enzyme glycerol-3-phosphate acyltransferase esterifies an acyl-group to the sn-1 position of sn-glycerol 3-phosphate to form 1-acyl-sn-glycerol 3-phosphate (lysophosphatidic acid or LPA). The next three steps are localized to the endoplasmic reticulum membrane. The enzyme 1-acyl-sn-glycerol-3-phosphate acyltransferase converts LPA into phosphatidic acid (1,2-diacyl-sn-glycerol 3-phosphate) by esterifying an acyl-group to the sn-2 position of the glycerol backbone. Next, magnesium-dependent phosphatidate phosphatase catalyzes the conversion of phosphatidic acid into diacylglycerol. Last, the enzyme diacylglycerol O-acyltransferase synthesizes triacylglycerol from diacylglycerol and a fatty acyl-CoA.

## References
PMID 18238778, PMID 21873652, PMID 16214399, PMID 8944226, PMID 24549054, PMID 7772607, PMID 14702039, PMID 17974005

Pathway: De Novo Triacylglycerol Biosynthesis TG(20:2(11Z,14Z)/22:1(13Z)/22:6(4Z,7Z,10Z,13Z,16Z,19Z)) (SMP0034771, PW035673)